Transport, Inner Membrane in Brachyspira pilosicoli P43/6/78
Subsystem of KBase model GCF_000325665.1, a genome-scale metabolic model of Brachyspira pilosicoli P43/6/78. It holds 30 reactions and 38 genes.
The model file names no subsystems; reactions are grouped by the subsystem or pathway that their identifiers have in BiGG, VMH, KEGG or MetaCyc, so a group may be only a fragment of its pathway.

reaction | equation | compartment | EC | gene rule | PMID
ornithine transport via ABC system | H2O [cytosol] + ATP [cytosol] + Ornithine [extracellular space] -> ADP [cytosol] + Phosphate [cytosol] + Ornithine [cytosol] + H+ [cytosol] | several | 3.6.3.21 | BPP43_RS08025 | -
D-galactose transport via ABC system | H2O [cytosol] + ATP [cytosol] + Galactose [extracellular space] -> ADP [cytosol] + Phosphate [cytosol] + H+ [cytosol] + Galactose [cytosol] | several | - | BPP43_RS06125 and BPP43_RS05850 and BPP43_RS05855 and BPP43_RS06130 and BPP43_RS06120 | -
Cob(1)alamin transport via ABC system | H2O [cytosol] + ATP [cytosol] + Cbl [extracellular space] -> ADP [cytosol] + Phosphate [cytosol] + H+ [cytosol] + Cbl [cytosol] | several | 3.6.3.33 | BPP43_RS03375 and BPP43_RS03380 and BPP43_RS03385 | -
D-glucosamine transport via PEP:Pyr PTS | Phosphoenolpyruvate [cytosol] + GLUM [extracellular space] <-> Pyruvate [cytosol] + D-Glucosamine phosphate [cytosol] | several | - | BPP43_RS10410 and BPP43_RS03900 | -
D-fructose transport via PEP:Pyr PTS | Phosphoenolpyruvate [cytosol] + D-Fructose [extracellular space] <-> Pyruvate [cytosol] + D-fructose-1-phosphate [cytosol] | several | - | BPP43_RS09715 and BPP43_RS08875 and BPP43_RS10410 and BPP43_RS03900 | -
mannitol transport via PEP:Pyr PTS | Phosphoenolpyruvate [cytosol] + D-Mannitol [extracellular space] <-> Pyruvate [cytosol] + D-mannitol-1-phosphate [cytosol] | several | - | BPP43_RS10410 and BPP43_RS03900 | -
maltose transport via PEP:Pyr PTS | Phosphoenolpyruvate [cytosol] + Maltose [extracellular space] <-> Pyruvate [cytosol] + maltose-6-phosphate [cytosol] | several | - | BPP43_RS10410 and BPP43_RS03900 | -
sucrose transport via PEP:Pyr PTS | Phosphoenolpyruvate [cytosol] + Sucrose [extracellular space] <-> Pyruvate [cytosol] + 6-Phosphosucrose [cytosol] | several | - | BPP43_RS09660 and BPP43_RS10410 and BPP43_RS03900 | -
Galactitol transport via PEP:Pyr PTS | Phosphoenolpyruvate [cytosol] + Dulcose [extracellular space] <-> Pyruvate [cytosol] + Galactitol 1-phosphate [cytosol] | several | - | BPP43_RS10410 and BPP43_RS03900 | -
N-Acetyl-D-glucosamine transport via PEP:Pyr PTS | Phosphoenolpyruvate [cytosol] + N-Acetyl-D-glucosamine [extracellular space] <-> Pyruvate [cytosol] + N-Acetyl-D-glucosamine 6-phosphate [cytosol] | several | - | BPP43_RS00935 and BPP43_RS10410 and BPP43_RS03900 | -
arbutin transport via PEP:Pyr PTS | Phosphoenolpyruvate [cytosol] + Ursin [extracellular space] <-> Pyruvate [cytosol] + Arbutin-6P [cytosol] | several | - | BPP43_RS05215 and BPP43_RS10410 and BPP43_RS03900 | -
D-sorbitol transport via PEP:Pyr PTS | Phosphoenolpyruvate [cytosol] + Sorbitol [extracellular space] <-> Pyruvate [cytosol] + Sorbitol 6-phosphate [cytosol] | several | - | BPP43_RS10410 and BPP43_RS03900 | -
D-mannose transport via PEP:Pyr PTS | Phosphoenolpyruvate [cytosol] + D-Mannose [extracellular space] <-> Pyruvate [cytosol] + D-mannose-6-phosphate [cytosol] | several | - | BPP43_RS10410 and BPP43_RS03900 | -
D-glucose transport via PEP:Pyr PTS | D-Glucose [extracellular space] + Phosphoenolpyruvate [cytosol] <-> Pyruvate [cytosol] + D-glucose-6-phosphate [cytosol] | several | - | BPP43_RS10410 and BPP43_RS03900 | -
trehalose transport via PEP:Pyr PTS | Phosphoenolpyruvate [cytosol] + TRHL [extracellular space] <-> Pyruvate [cytosol] + Trehalose 6-phosphate [cytosol] | several | - | BPP43_RS10410 and BPP43_RS03900 | -
Na+/glutamate symport | L-Glutamate [extracellular space] + Na+ [extracellular space] <-> L-Glutamate [cytosol] + Na+ [cytosol] | several | - | (BPP43_RS07400 and BPP43_RS07560) or BPP43_RS00780 or BPP43_RS04090 | -
nonpolar-amino-acid-transporting ATPase | H2O [cytosol] + ATP [cytosol] + L-Methionine [extracellular space] -> ADP [cytosol] + Phosphate [cytosol] + L-Methionine [cytosol] + H+ [cytosol] | several | 3.6.3.22 | BPP43_RS03350 and BPP43_RS03360 and BPP43_RS03345 | -
ethanesulfonate transport via ABC system | H2O [cytosol] + ATP [cytosol] + ethanesulfonate [extracellular space] -> ADP [cytosol] + Phosphate [cytosol] + H+ [cytosol] + ethanesulfonate [cytosol] | several | - | BPP43_RS04600 | -
ATP phosphohydrolase (taurine-importing) | H2O [cytosol] + ATP [cytosol] + Taurine [extracellular space] -> ADP [cytosol] + Phosphate [cytosol] + H+ [cytosol] + Taurine [cytosol] | several | 3.6.3.36, 3.A.1.17.- | BPP43_RS04600 or BPP43_RS02360 | -
spermidine transport via ABC system | H2O [cytosol] + ATP [cytosol] + Spermidine [extracellular space] -> ADP [cytosol] + Phosphate [cytosol] + H+ [cytosol] + Spermidine [cytosol] | several | 3.6.3.31 | BPP43_RS06445 and BPP43_RS06450 and BPP43_RS06455 and BPP43_RS06460 | -
Pantothenate sodium symporter | PAN [extracellular space] + Na+ [extracellular space] <-> PAN [cytosol] + Na+ [cytosol] | several | - | BPP43_RS11250 | -
D-methionine transport via ABC system | H2O [cytosol] + ATP [cytosol] + D-Methionine [extracellular space] -> ADP [cytosol] + Phosphate [cytosol] + H+ [cytosol] + D-Methionine [cytosol] | several | 7.4.2.j | BPP43_RS03360 and BPP43_RS03350 and BPP43_RS03345 | -
ATP phosphohydrolase (polar-amino-acid-importing) | H2O [cytosol] + ATP [cytosol] + L-Lysine [extracellular space] -> ADP [cytosol] + Phosphate [cytosol] + L-Lysine [cytosol] + H+ [cytosol] | several | 3.6.3.21 | BPP43_RS08025 | -
putrescine transport via ABC system | H2O [cytosol] + ATP [cytosol] + Putrescine [extracellular space] -> ADP [cytosol] + Phosphate [cytosol] + H+ [cytosol] + Putrescine [cytosol] | several | 3.6.3.31 | BPP43_RS06445 and BPP43_RS06450 and BPP43_RS06455 and BPP43_RS06460 | -
Isethionate transport via ABC system | H2O [cytosol] + ATP [cytosol] + Isethionate [extracellular space] -> ADP [cytosol] + Phosphate [cytosol] + H+ [cytosol] + Isethionate [cytosol] | several | - | BPP43_RS04600 | -
butanesulfonate transport via ABC system | H2O [cytosol] + ATP [cytosol] + butanesulfonate [extracellular space] -> ADP [cytosol] + Phosphate [cytosol] + H+ [cytosol] + butanesulfonate [cytosol] | several | - | BPP43_RS04600 | -
monosaccharide-transporting ATPase | H2O [cytosol] + ATP [cytosol] + D-Ribose [extracellular space] -> ADP [cytosol] + Phosphate [cytosol] + H+ [cytosol] + D-Ribose [cytosol] | several | 3.6.3.17 | BPP43_RS02255 and BPP43_RS05710 and BPP43_RS02985 and BPP43_RS06865 and BPP43_RS06875 and BPP43_RS02980 and BPP43_RS06860 and BPP43_RS06870 | -
sulfoacetate transport via ABC system | H2O [cytosol] + ATP [cytosol] + Sulfoacetate [extracellular space] -> ADP [cytosol] + Phosphate [cytosol] + H+ [cytosol] + Sulfoacetate [cytosol] | several | - | BPP43_RS04600 | -
methanesulfonate transport via ABC system | H2O [cytosol] + ATP [cytosol] + methanesulfonate [extracellular space] -> ADP [cytosol] + Phosphate [cytosol] + H+ [cytosol] + methanesulfonate [cytosol] | several | - | BPP43_RS04600 | -
manganese transport in via proton symport | Mn2+ [extracellular space] + H+ [extracellular space] -> Mn2+ [cytosol] + H+ [cytosol] | several | 2.A.55.-.- | - | -